One subsystem of 901.0 (lanl/friendlyNets), a genome-scale metabolic model of Desulfovibrio piger: 16 reactions and 17 genes.
The model file names no subsystems; reactions are grouped by the subsystem or pathway that their identifiers have in BiGG, VMH, KEGG or MetaCyc, so a group may be only a fragment of its pathway.

reaction | equation | compartment | EC | gene rule | PMID
ATP:L-aspartate 4-phosphotransferase | ATP + L-Aspartate ⇌ 4-Phospho-L-aspartate + ADP | cytosol | 2.7.2.4 | SFV72552.1 | -
L-Aspartate-4-semialdehyde:NADP+ oxidoreductase (phosphorylating) | NADPH + H+ + 4-Phospho-L-aspartate → NADP + Phosphate + L-Aspartate4-semialdehyde | cytosol | 1.2.1.11 | SFV73838.1 | -
L-Homoserine:NAD+ oxidoreductase | L-Homoserine + NAD ⇌ NADH + H+ + L-Aspartate4-semialdehyde | cytosol | 1.1.1.3 | SFV73752.1 | -
L-Homoserine:NADP+ oxidoreductase | NADP + L-Homoserine ⇌ NADPH + H+ + L-Aspartate4-semialdehyde | cytosol | 1.1.1.3 | SFV73752.1 | -
glycine:lipoylprotein oxidoreductase (decarboxylating and acceptor-aminomethylating) | Lipoylprotein + Glycine + H+ → S-Aminomethyldihydrolipoylprotein + CO2 | cytosol | 1.4.4.2 | SFV74102.1 or SFV74101.1 | -
S-aminomethyldihydrolipoylprotein:(6S)-tetrahydrofolate aminomethyltransferase (ammonia-forming) | Tetrahydrofolate + S-Aminomethyldihydrolipoylprotein → Dihydrolipolprotein + NH3 + 5-10-Methylenetetrahydrofolate | cytosol | 2.1.2.10 | SFV74100.1 and SFV74098.1 | -
5,10-Methylenetetrahydrofolate:glycine hydroxymethyltransferase | H2O + Glycine + 5-10-Methylenetetrahydrofolate ⇌ Tetrahydrofolate + L-Serine | cytosol | 2.1.2.1 | SFV72936.1 | -
L-serine ammonia-lyase | L-Serine → Pyruvate + NH3 | cytosol | 4.2.1.13, 4.3.1.17, 4.3.1.19 | SFV73023.1 or (SFV73485.1 and SFV73485.1) | -
L-serine hydro-lyase [adding 1-C-(indol-3-yl)glycerol 3-phosphate; L-tryptophan and glyceraldehyde-3-phosphate-forming] | L-Serine + Indoleglycerol phosphate → H2O + L-Tryptophan + Glyceraldehyde3-phosphate | cytosol | 4.2.1.20 | (SFV73198.1 or SFV72381.1) and SFV72382.1 | -
L-serine hydro-lyase (adding homocysteine; L-cystathionine-forming) | L-Serine + Homocysteine → H2O + (2R)-2-azaniumyl-4-{[(2R)-2-azaniumyl-2-carboxylatoethyl]sulfanyl}butanoate | cytosol | 4.2.1.22 | - | -
3-Phospho-D-glycerate:NAD+ 2-oxidoreductase | NAD + 3-Phosphoglycerate ⇌ 3-Phosphonooxypyruvate + NADH + H+ | cytosol | 1.1.1.95 | SFV73313.1 or SFV73933.1 | -
choline dehydrogenase | NAD + Choline ⇌ Betaine aldehyde + NADH + H+ | cytosol | 1.1.1.1 | SFV73091.1 | -
ATP:L-homoserine O-phosphotransferase | ATP + L-Homoserine → ADP + H+ + O-Phospho-L-homoserine | cytosol | 2.7.1.39 | - | -
O-phospho-L-homoserine phosphate-lyase (adding water;L-threonine-forming) | O-Phospho-L-homoserine + H2O → Phosphate + L-Threonine | cytosol | 4.2.3.1, 4.2.99.2 | SFV73657.1 | -
L-threonine ammonia-lyase (2-oxobutanoate-forming) | L-Threonine → 2-Oxobutyrate + NH3 | cytosol | 4.3.1.19 | SFV73023.1 | -
L-threonine acetaldehyde-lyase (glycine-forming) | Glycine + Acetaldehyde → L-Threonine | cytosol | 4.1.2.5 | - | -

Subsystem: Glycine, serine and threonine metabolism